Alternate Carbon Metabolism in Desulfovibrio fairfieldensis
Subsystem of KBase model GCF_001553605.1, a genome-scale metabolic model of Desulfovibrio fairfieldensis. It holds 3 reactions and 2 genes.
The model file names no subsystems; reactions are grouped by the subsystem or pathway that their identifiers have in BiGG, VMH, KEGG or MetaCyc, so a group may be only a fragment of its pathway.

reaction | equation | compartment | EC | gene rule | PMID
rxn08655_c0: Glycolate oxidase | Glycolate + Ubiquinone-8 ⇌ Glyoxalate + Ubiquinol-8 | cytosol | - | AXF13_RS11195 and AXF13_RS02705 | -
rxn08656_c0: Glycolate oxidase | Glycolate + Menaquinone 8 → Glyoxalate + Menaquinol 8 | cytosol | - | AXF13_RS11195 and AXF13_RS02705 | -
rxn08657_c0: Glycolate oxidase | Glycolate + 2-Demethylmenaquinone 8 → Glyoxalate + 2-Demethylmenaquinol 8 | cytosol | - | AXF13_RS11195 and AXF13_RS02705 | -